Isoquinoline alkaloid biosynthesis in Pseudomonas aeruginosa
Subsystem of Pseudomonas_aeruginosa_T63266_SEED_model (liaochen1988/Source_code_for_Pseudomonas_Metabolomics_Paper), a genome-scale metabolic model of Pseudomonas aeruginosa. It holds 4 reactions and 2 genes.
The model file names no subsystems; reactions are grouped by the subsystem or pathway that their identifiers have in BiGG, VMH, KEGG or MetaCyc, so a group may be only a fragment of its pathway.

1. S-adenosyl-L-methionine:(S)-coclaurine-N-methyltransferase, EC 2.1.1.115, 2.1.1.140
   S-Adenosyl-L-methionine + (S)-Coclaurine <=> S-Adenosyl-homocysteine + H+ + (S)-N-Methylcoclaurine  (cytosol_0)
   Genes: fig|287.6635.peg.4398

2. (S)-Tetrahydrocolumbamine:oxigen oxidoreductase, EC 1.3.3.8
   2 O2 + H+ + Isocorypalmine <=> 2 H2O2 + Columbamine  (cytosol_0)
   Genes: fig|287.6635.peg.1957

3. tetrahydropalmatine:oxygen oxidoreductase, EC 1.3.3.8
   2 O2 + H+ + Tetrahydropalmatine <=> 2 H2O2 + Palmatine  (cytosol_0)
   Genes: fig|287.6635.peg.1957

4. (S)-Tetrahydroberberine:oxigen oxidoreductase, EC 1.3.3.8
   2 O2 + H+ + (S)-Canadine <=> 2 H2O2 + Berberine  (cytosol_0)
   Genes: fig|287.6635.peg.1957

Genes: fig|287.6635.peg.4398, fig|287.6635.peg.1957